38284.26 (emmamglass/ProbioticsAndWomensHealth): Taurine and hypotaurine metabolism
Organism: Corynebacterium accolens
3 reactions and 3 genes.
The model file names no subsystems; reactions are grouped by the subsystem or pathway that their identifiers have in BiGG, VMH, KEGG or MetaCyc, so a group may be only a fragment of its pathway.
The model names genes by KEGG entries, such as hpaz:K756_11830. These are probably homologs, not this organism's own genes.

- Taurine + (5-L-Glutamyl)-peptide <=> 5-Glutamyl-taurine + Peptide in the cytosol. (5-L-Glutamyl)-Peptide:Taurine 5-Glutamyltransferase (EC 2.3.2.2), encoded by hpaz:K756_11830.
- ATP + Acetate <=> Acetylphosphate + ADP in the cytosol. Acetate Kinase (Ec:2.7.2.1) (EC 2.7.2.15), encoded by cmin:NCTC10288_00279.
- Phosphate + Acetyl-CoA <=> CoA + Acetylphosphate in the cytosol. Acetyl-Coa:Phosphate Acetyltransferase (EC 2.3.1.8), encoded by cstr:CBE89_02510.